Model Exported from COBRA Toolbox (emilpaulitz/PCM), a genome-scale metabolic model of an organism or community that the file does not name: subsystems with one or two reactions (part 1 of 2)

1. L-glutamate:ferredoxin oxidoreductase (transaminating), EC 1.4.7.1
   alpha-Ketoglutarate, 2-Oxoglutarate + Glutamine + 2 H+, proton + 2 Reduced ferredoxin => 2 Glutamate + 2 Oxidized ferredoxin  (chloroplast)
   Genes: ATBay_0_2G40510 or ATBay_0_5G13020 or ATBay_0_5G52120
Subsystem: MetaCyc:L-glutamate biosynthesis V

1. L-glutamate:ferredoxin oxidoreductase (transaminating), EC 1.4.7.1
   alpha-Ketoglutarate, 2-Oxoglutarate + Glutamine + 2 H+, proton + 2 Reduced ferredoxin => 2 Glutamate + 2 Oxidized ferredoxin  (chloroplast)
   Genes: ATBay_0_2G40510 or ATBay_0_5G13020 or ATBay_0_5G52120
2. Gln synthetase, EC 6.3.1.2
   Adenosine 5-triphosphate + Ammonia + Glutamate => Adenosine 5-diphosphate + Orthophosphate + Glutamine + H+, proton  (chloroplast)
   Genes: ATBay_0_5G35890
Subsystem: MetaCyc:ammonia assimilation cycle II

1. L-glutamate:ferredoxin oxidoreductase (transaminating), EC 1.4.7.1
   alpha-Ketoglutarate, 2-Oxoglutarate + Glutamine + 2 H+, proton + 2 Reduced ferredoxin => 2 Glutamate + 2 Oxidized ferredoxin  (chloroplast)
   Genes: ATBay_0_2G40510 or ATBay_0_5G13020 or ATBay_0_5G52120
2. Gln synthetase, EC 6.3.1.2
   Adenosine 5-triphosphate + Ammonia + Glutamate => Adenosine 5-diphosphate + Orthophosphate + Glutamine + H+, proton  (chloroplast)
   Genes: ATBay_0_5G35890
Subsystem: MetaCyc:glutamate-glutamine shuttle

1. L-glutamate:NAD+ oxidoreductase (transaminating), EC 1.4.1.14
   NADH + alpha-Ketoglutarate, 2-Oxoglutarate + Glutamine + H+, proton => NAD+ + 2 Glutamate  (chloroplast)
   Genes: ATBay_0_5G52120
Subsystem: MetaCyc:L-glutamate biosynthesis IV

1. L-glutamate:NAD+ oxidoreductase (transaminating), EC 1.4.1.14
   NADH + alpha-Ketoglutarate, 2-Oxoglutarate + Glutamine + H+, proton => NAD+ + 2 Glutamate  (chloroplast)
   Genes: ATBay_0_5G52120
2. Gln synthetase, EC 6.3.1.2
   Adenosine 5-triphosphate + Ammonia + Glutamate => Adenosine 5-diphosphate + Orthophosphate + Glutamine + H+, proton  (chloroplast)
   Genes: ATBay_0_5G35890
Subsystem: MetaCyc:ammonia assimilation cycle I

1. glutathione:NADP+ oxidoreductase, EC 1.8.1.7
   NADPH + H+, proton + Glutathione disulfide => NADP+ + 2 Glutathione  (chloroplast)
   Genes: ATBay_0_3G50470
2. glutathione:hydrogen-peroxide oxidoreductase, EC 1.11.1.9
   Hydrogen peroxide + 2 Glutathione => 2 H2O, water + Glutathione disulfide  (chloroplast)
   Genes: At4g31870
   Note: Imported from aragem model, gpr from Uniprot
Subsystem: MetaCyc:glutathione-peroxide redox reactions

1. ATP:UMP phosphotransferase, EC 2.7.4.14, 2.7.4.22
   Adenosine 5-triphosphate + Uridine 5-phosphate <=> Adenosine 5-diphosphate + Uridine diphosphate  (chloroplast)
   Genes: At3g18680
2. ATP:UDP phosphotransferase, EC 2.7.4.6
   Adenosine 5-triphosphate + Uridine diphosphate => Adenosine 5-diphosphate + Uridine triphosphate  (chloroplast)
   Genes: ATBay_0_5G61880
Subsystem: MetaCyc:UTP and CTP de novo biosynthesis

1. L-serine ammonia-lyase, EC 4.3.1.19, 4.3.1.17
   Serine => Ammonia + Pyruvate  (chloroplast)
   Genes: ATBay_0_3G18890
Subsystem: MetaCyc:glycine degradation

1. acetaldehyde:NAD+ oxidoreductase, EC 1.2.1.3, 1.2.1.5
   H2O, water + NAD+ + Acetaldehyde => NADH + Acetate + 2 H+, proton  (chloroplast)
   Genes: At4g34240
   Note: Imported from aragem model, gpr from Uniprot
2. Acetate:CoA ligase (AMP-forming), EC 6.2.1.1
   Adenosine 5-triphosphate + CoA + Acetate => Diphosphate, Pyrophosphate + Adenosine 5-monophosphate + [FA0705] CoA 2:0 [Acetyl coenzyme A]  (chloroplast)
Subsystem: MetaCyc:ethanol degradation II

1. L-glutamine amidohydrolase, EC 1.4.7.1, 2.6.1.85, 6.3.4.2, 6.3.5.5
   H2O, water + Glutamine => Ammonia + Glutamate  (chloroplast)
   Genes: ATBay_0_2G28330 or ATBay_0_2G40510 or ATBay_0_5G13020 or ATBay_0_5G52120
Subsystem: MetaCyc:L-glutamine degradation I

1. superoxide:superoxide oxidoreductase, EC 1.15.1.1
   2 H+, proton + 2 Superoxide <=> O2, oxygen + Hydrogen peroxide  (chloroplast)
   Genes: ATBay_0_2G27640
2. hydrogen-peroxide:hydrogen-peroxide oxidoreductase, EC 1.11.1.21, 1.11.1.6
   2 Hydrogen peroxide => 2 H2O, water + O2, oxygen  (chloroplast)
   Note: Imported from aragem model, gpr from Uniprot
Subsystem: MetaCyc:superoxide radicals degradation

1. (S)-malate:NAD+ oxidoreductase, EC 1.1.1.37
   NAD+ + Malate <=> NADH + Oxaloacetate + H+, proton  (chloroplast)
   Genes: ATBay_0_3G43560
Subsystem: MetaCyc:malate-oxaloacetate shuttle I

1. (S)-malate:NAD+ oxidoreductase, EC 1.1.1.37
   NAD+ + Malate <=> NADH + Oxaloacetate + H+, proton  (chloroplast)
   Genes: ATBay_0_3G43560
2. (S)-malate:NADP+ oxidoreductase, EC 1.1.1.82
   NADP+ + Malate <=> NADPH + Oxaloacetate + H+, proton  (chloroplast)
   Genes: ATBay_0_5G56970
Subsystem: MetaCyc:malate-oxaloacetate shuttle II

1. L-Aspartate:2-oxoglutarate aminotransferase, EC 2.6.1.1
   alpha-Ketoglutarate, 2-Oxoglutarate + Aspartate <=> Glutamate + Oxaloacetate  (chloroplast)
   Genes: ATBay_0_2G22120 or ATBay_0_4G38970
Subsystem: MetaCyc:L-aspartate biosynthesis

1. L-Aspartate:2-oxoglutarate aminotransferase, EC 2.6.1.1
   alpha-Ketoglutarate, 2-Oxoglutarate + Aspartate <=> Glutamate + Oxaloacetate  (chloroplast)
   Genes: ATBay_0_2G22120 or ATBay_0_4G38970
Subsystem: MetaCyc:L-aspartate degradation I

1. ATP:L-aspartate 4-phosphotransferase, EC 2.7.2.4
   Adenosine 5-triphosphate + Aspartate => Adenosine 5-diphosphate + Aspartyl-4-phosphate  (chloroplast)
   Genes: ATBay_0_1G38120 or ATBay_0_3G11100 or ATBay_0_4G26840 or ATBay_0_5G21080
2. L-Aspartate-4-semialdehyde:NADP+ oxidoreductase (phosphorylating), EC 1.2.1.11
   NADP+ + Orthophosphate + Aspartate 4-semialdehyde <=> NADPH + H+, proton + Aspartyl-4-phosphate  (chloroplast)
Subsystem: MetaCyc:L-homoserine biosynthesis

1. ATP:CMP phosphotransferase, EC 2.7.4.14, 2.7.4.25
   Adenosine 5-triphosphate + Cytidine 5-monophosphate <=> Adenosine 5-diphosphate + CDP  (chloroplast)
   Note: Imported from aragem model, gpr from Uniprot
2. ATP:CDP phosphotransferase, EC 2.7.4.6
   Adenosine 5-triphosphate + CDP => Adenosine 5-diphosphate + Cytidine triphosphate  (chloroplast)
   Genes: ATBay_0_5G61880
Subsystem: MetaCyc:CMP phosphorylation

1. L-Phenylalanine:2-oxoglutarate aminotransferase, EC 2.6.1.1, 2.6.1.9
   alpha-Ketoglutarate, 2-Oxoglutarate + Phenylalanine <=> Glutamate + Phenylpyruvate  (chloroplast)
   Genes: ATBay_0_2G22120 or ATBay_0_4G38970
Subsystem: MetaCyc:L-phenylalanine degradation III

1. D-glucose-6-phosphate:NADP+ 1-oxidoreductase, EC 1.1.1.49
   NADP+ + D-Glucose 6-phosphate => NADPH + 3 H+, proton + Glucono-delta-lactone-6-phosphate  (chloroplast)
   Genes: ATBay_0_1G18300 or ATBay_0_1G32730 or ATBay_0_5G20910 or ATBay_0_5G36050
2. 6-Phosphogluconolactonase, EC 3.1.1.31
   H2O, water + Glucono-delta-lactone-6-phosphate => H+, proton + 6-Phospho-D-gluconate  (chloroplast)
   Genes: ATBay_0_5G31120
Subsystem: MetaCyc:pentose phosphate pathway (oxidative branch) I

1. sn-Glycerol-3-phosphate:NAD+ 2-oxidoreductase, EC 1.1.1.8
   NADH + H+, proton + glycerone phosphate => NAD+ + sn-Glycerol 3-phosphate  (chloroplast)
Subsystem: MetaCyc:glycerol-3-phosphate shuttle

1. L-glutamate:L-cysteine gamma-ligase (ADP-forming), EC 6.3.2.2
   Adenosine 5-triphosphate + Glutamate + Cysteine => Adenosine 5-diphosphate + Orthophosphate + gamma-L-Glutamyl-L-cysteine  (chloroplast)
   Genes: ATBay_0_4G30060
2. gamma-L-glutamyl-L-cysteine:glycine ligase (ADP-forming), EC 6.3.2.3
   Adenosine 5-triphosphate + Glycine + gamma-L-Glutamyl-L-cysteine => Adenosine 5-diphosphate + Orthophosphate + Glutathione + 2 H+, proton  (chloroplast)
   Genes: At5g27380
   Note: Imported from aragem model, gpr from Uniprot
Subsystem: MetaCyc:glutathione biosynthesis

1. O3-acetyl-L-serine:hydrogen-sulfide 2-amino-2-carboxyethyltransferase;, EC 2.5.1.47
   Hydrosulfide + O-Acetyl-L-serine => Acetate + Cysteine  (chloroplast)
   Genes: ATBay_0_2G43060
Subsystem: MetaCyc:L-cysteine biosynthesis I

1. L-Leucine:2-oxoglutarate aminotransferase, EC 2.6.1.42
   alpha-Ketoglutarate, 2-Oxoglutarate + L-Leucine <=> Glutamate + 4-Methyl-2-oxopentanoate  (chloroplast)
   Genes: ATBay_0_3G45600
Subsystem: MetaCyc:L-leucine degradation I

1. isopentenyl-diphosphate Delta3-Delta2-isomerase, EC 5.3.3.2
   [PR0101] Isopentenyl_diphosphate <=> Dimethylallyl_diphosphate  (chloroplast)
   Genes: ATBay_0_3G11870 or ATBay_0_5G24100
Subsystem: MetaCyc:mevalonate pathway I (eukaryotes and bacteria)

1. ATP:dADP phosphotransferase, EC 2.7.4.6
   Adenosine 5-triphosphate + dADP => Adenosine 5-diphosphate + dATP  (chloroplast)
   Genes: ATBay_0_5G61880
Subsystem: MetaCyc:adenosine deoxyribonucleotides de novo biosynthesis I

1. ATP:dADP phosphotransferase, EC 2.7.4.6
   Adenosine 5-triphosphate + dADP => Adenosine 5-diphosphate + dATP  (chloroplast)
   Genes: ATBay_0_5G61880
2. ATP:dGDP phosphotransferase, EC 2.7.4.6
   Adenosine 5-triphosphate + H+, proton + dGDP => Adenosine 5-diphosphate + dGTP  (chloroplast)
   Genes: At4g11010 or At4g23900 or At5g63310
Subsystem: MetaCyc:purine deoxyribonucleosides salvage

1. Ferredoxin:NADP+ oxidoreductase, EC 1.18.1.2
   NADP+ + H+, proton + 2 Reduced ferredoxin <=> NADPH + 2 Oxidized ferredoxin  (chloroplast)
   Genes: ATBay_0_1G28700 and ATBay_0_5G64800
Subsystem: MetaCyc:photosynthesis light reactions I (plastocyanin)

1. L-Valine:2-oxoglutarate aminotransferase, EC 2.6.1.42
   alpha-Ketoglutarate, 2-Oxoglutarate + L-Valine <=> Glutamate + 3-Methyl-2-oxobutanoate  (chloroplast)
   Genes: ATBay_0_3G45600
Subsystem: MetaCyc:L-valine degradation I

1. prephenate hydro-lyase (decarboxylating; phenylpyruvate-forming), EC 4.2.1.91, 4.2.1.51
   H+, proton + Prephenate <=> H2O, water + CO2, carbon dioxide + Phenylpyruvate  (chloroplast)
   Genes: ATBay_0_1G17160 or ATBay_0_2G27310 or ATBay_0_3G16940 or ATBay_0_5G29330
Subsystem: MetaCyc:L-phenylalanine biosynthesis III (cytosolic, plants)

1. ATP:carbamate phosphotransferase, EC 6.3.5.5
   Adenosine 5-triphosphate + Carbamate <=> Adenosine 5-diphosphate + H+, proton + Carbamoyl phosphate  (chloroplast)
   Genes: ATBay_0_1G36850 or ATBay_0_3G36840
2. Carbamoyl-phosphate:L-ornithine carbamoyltransferase, EC 2.1.3.3
   L-Ornithine + Carbamoyl phosphate <=> Orthophosphate + L-Citrulline  (chloroplast)
   Genes: ATBay_0_1G67920
Subsystem: MetaCyc:L-citrulline degradation

1. H-Ser kinase, EC 2.7.1.39
   Adenosine 5-triphosphate + Homoserine => Adenosine 5-diphosphate + H+, proton + O-Phosphohomoserine  (chloroplast)
   Genes: ATBay_0_2G17430
2. O-phospho-L-homoserine phosphate-lyase (adding water;L-threonine-forming), EC 4.2.3.1
   H2O, water + O-Phosphohomoserine => Orthophosphate + L-Threonine  (chloroplast)
   Genes: ATBay_0_1G65520 or ATBay_0_4G36870
Subsystem: MetaCyc:L-threonine biosynthesis

1. malonyl-CoA:[acyl-carrier-protein] S-malonyltransferase, EC 2.3.1.39, 2.3.1.85, 2.3.1.86, 2.3.1.-
   [FA0705] CoA 3:1;O2 [Malonyl-Coenzyme A] + holo-[acyl-carrier-protein] <=> CoA + Malonyl-acyl-carrier-protein  (chloroplast)
   Genes: ATBay_0_2G29540
Subsystem: Fatty acid metabolism

1. Phosphoenolpyruvate:D-erythrose-4-phosphate C-(1-carboxyvinyl)transferase (phosphate hydrolysing, 2-carboxy-2-oxoethyl-forming), EC 2.5.1.54
   H2O, water + Phosphoenolpyruvate + Erythrose 4-phosphate <=> Orthophosphate + 3-Deoxy-D-arabino-heptulosonate-7-phosphate  (chloroplast)
   Genes: ATBay_0_1G30990 or ATBay_0_4G40510 or ATBay_0_4G46960
2. 2-Dehydro-3-deoxy-D-arabino-heptonate 7-phosphate phosphate-lyase (cyclyzing), EC 4.2.3.4
   3-Deoxy-D-arabino-heptulosonate-7-phosphate => Orthophosphate + 3-Dehydroquinate  (chloroplast)
   Genes: ATBay_0_5G64730
Subsystem: MetaCyc:3-dehydroquinate biosynthesis I

1. L-Isoleucine:2-oxoglutarate aminotransferase, EC 2.6.1.42
   alpha-Ketoglutarate, 2-Oxoglutarate + H+, proton + L-Isoleucine <=> Glutamate + (S)-3-Methyl-2-oxopentanoic acid  (chloroplast)
   Genes: ATBay_0_3G45600
Subsystem: MetaCyc:L-isoleucine degradation I

1. alpha-D-Glucose 6-phosphate ketol-isomerase, EC 5.3.1.9
   alpha-D-Glucose 6-phosphate <=> D-Fructose 6-phosphate  (chloroplast)
   Genes: ATBay_0_4G31590
Subsystem: MetaCyc:UDP-N-acetyl-D-glucosamine biosynthesis II

1. alpha-D-Glucose 6-phosphate ketol-isomerase, EC 5.3.1.9
   alpha-D-Glucose 6-phosphate <=> D-Fructose 6-phosphate  (chloroplast)
   Genes: ATBay_0_4G31590
Subsystem: MetaCyc:sucrose degradation III (sucrose invertase)

1. 3-dehydroquinate hydro-lyase, EC 4.2.1.10
   3-Dehydroquinate <=> H2O, water + 3-Dehydroshikimate  (chloroplast)
   Genes: ATBay_0_3G15610
Subsystem: MetaCyc:gallate biosynthesis

1. (spontaneous)
   L-glutamic <=> H2O, water + H+, proton + (S)-1-pyrroline-5-carboxylate  (chloroplast)
Subsystem: MetaCyc:L-proline biosynthesis I (from L-glutamate)

1. (spontaneous)
   L-glutamic <=> H2O, water + H+, proton + (S)-1-pyrroline-5-carboxylate  (chloroplast)
2. L-ornithine:2-oxo-acid aminotransferase, EC 2.6.1.13
   alpha-Ketoglutarate, 2-Oxoglutarate + L-Ornithine + H+, proton <=> Glutamate + L-glutamic  (chloroplast)
   Note: Evidence and GPR from Uniprot or BRENDA
Subsystem: MetaCyc:L-proline biosynthesis III (from L-ornithine)

1. (spontaneous)
   L-glutamic <=> H2O, water + H+, proton + (S)-1-pyrroline-5-carboxylate  (chloroplast)
Subsystem: MetaCyc:L-proline degradation I

1. O3-Acetyl-L-serine acetate-lyase (adding hydrogen sulfide), EC 2.5.1.47
   O-Acetyl-L-serine + Hydrogen selenide => Acetate + H+, proton + L-Selenocysteine  (chloroplast)
   Genes: ATBay_0_2G43060
2. selenocystathionine L-homocysteine-lyase (deaminating), EC 4.4.1.13
   H2O, water + L-Selenocystathionine => Ammonia + Pyruvate + Selenohomocysteine  (chloroplast)
   Genes: At3g57050
Subsystem: MetaCyc:seleno-amino acid biosynthesis (plants)

1. carotenoid beta-end group lyase (decyclizing), EC 5.5.1.19
   Lycopene => gamma-carotene  (chloroplast)
2. carotenoid beta-end group lyase (decyclizing), EC 5.5.1.19
   gamma-carotene => beta-Carotene  (chloroplast)
Subsystem: MetaCyc:beta-carotene biosynthesis

1. zeaxanthin,NADH:oxygen oxidoreductase, EC 1.14.15.21
   O2, oxygen + 2 H+, proton + 2 Reduced ferredoxin + Zeaxanthin => H2O, water + 2 Oxidized ferredoxin + Antheraxanthin  (chloroplast)
   Genes: ATBay_0_5G65660
2. zeaxanthin,NADH:oxygen oxidoreductase, EC 1.14.15.21
   O2, oxygen + 2 H+, proton + 2 Reduced ferredoxin + Antheraxanthin => H2O, water + 2 Oxidized ferredoxin + Violaxanthin  (chloroplast)
   Genes: ATBay_0_5G65660
Subsystem: MetaCyc:violaxanthin, antheraxanthin and zeaxanthin interconversion

1. violaxanthin-neoxanthin isomerase (epoxide-opening), EC 5.3.99.9
   Violaxanthin <=> neoxanthin  (chloroplast)
2. rxn04758, EC 1.14.15.24
   neoxanthin <=> 9'-cis-Neoxanthin  (chloroplast)
   Genes: ATBay_0_4G32690 or ATBay_0_5G51280
Subsystem: MetaCyc:neoxanthin biosynthesis

1. 9'-cis-Neoxanthin:9-cis-epoxycarotenoid dioxygenase, EC 1.13.11.51
   O2, oxygen + 9'-cis-Neoxanthin <=> Xanthoxin + C25-Allenic-apo-aldehyde  (chloroplast)
   Genes: ATBay_0_3G23570
Subsystem: MetaCyc:abscisic acid biosynthesis

1. beta-carotene,reduced ferredoxin [iron-sulfur] cluster:oxygen 3-oxidoreductase, EC 1.14.15.24
   O2, oxygen + 2 H+, proton + 2 Reduced ferredoxin + beta-Carotene => H2O, water + 2 Oxidized ferredoxin + beta-Cryptoxanthin  (chloroplast)
   Genes: ATBay_0_4G32690 or ATBay_0_5G51280
2. beta-cryptoxanthin,reduced ferredoxin [iron-sulfur] cluster:oxygen 3-oxidoreductase, EC 1.14.15.24
   O2, oxygen + 2 H+, proton + 2 Reduced ferredoxin + beta-Cryptoxanthin => H2O, water + 2 Oxidized ferredoxin + Zeaxanthin  (chloroplast)
   Genes: ATBay_0_4G32690 or ATBay_0_5G51280
Subsystem: MetaCyc:zeaxanthin biosynthesis

1. Phosphoglucomutase, EC 5.4.2.2
   beta-D-glucose 6-phosphate <=> Glucose 1-phosphate  (chloroplast)
   Genes: ATBay_0_5G50540
2. alpha-D-glucose 1,6-phosphomutase, EC 5.4.2.2
   2 H+, proton + Glucose 1-phosphate <=> D-Glucose 6-phosphate  (chloroplast)
   Genes: ATBay_0_5G50540
Subsystem: MetaCyc:GDP-alpha-D-glucose biosynthesis

1. Phosphoglucomutase, EC 5.4.2.2
   beta-D-glucose 6-phosphate <=> Glucose 1-phosphate  (chloroplast)
   Genes: ATBay_0_5G50540
2. alpha-D-glucose 1,6-phosphomutase, EC 5.4.2.2
   2 H+, proton + Glucose 1-phosphate <=> D-Glucose 6-phosphate  (chloroplast)
   Genes: ATBay_0_5G50540
Subsystem: MetaCyc:dTDP-beta-L-rhamnose biosynthesis

1. L-ascorbate peroxidase, EC 1.11.1.11
   Hydrogen peroxide + 2 Ascorbate => 2 H2O, water + 2 Monodehydroascorbate  (chloroplast)
   Genes: ATBay_0_1G69890 or ATBay_0_4G16090
Subsystem: MetaCyc:ascorbate glutathione cycle

1. carbonate hydro-lyase (carbon-dioxide-forming), EC 4.2.1.1
   H+, proton + Bicarbonate <=> H2O, water + CO2, carbon dioxide  (chloroplast)
   Genes: ATBay_0_3G10580
Subsystem: MetaCyc:CO2 fixation into oxaloacetate (anaplerotic)

1. carbonate hydro-lyase (carbon-dioxide-forming), EC 4.2.1.1
   H+, proton + Bicarbonate <=> H2O, water + CO2, carbon dioxide  (chloroplast)
   Genes: ATBay_0_3G10580
Subsystem: MetaCyc:cyanate degradation

1. ATP sulfurylase, EC 2.7.7.4
   Adenosine 5-triphosphate + Sulfate + H+, proton => Diphosphate, Pyrophosphate + Adenosine 5-phosphosulfate  (chloroplast)
   Genes: ATBay_0_3G32170 or ATBay_0_4G21750 or ATBay_0_5G42820
2. ATP:adenylylsulfate 3'-phosphotransferase, EC 2.7.1.25
   Adenosine 5-triphosphate + 3 H+, proton + Adenosine 5-phosphosulfate => Adenosine 5-diphosphate + 3'-Phosphoadenylyl sulfate  (chloroplast)
   Genes: At2g14750 or At4g39940 or At5g67520
   Note: Imported from aragem model, gpr from Uniprot
Subsystem: MetaCyc:sulfate activation for sulfonation

1. CBP synthase, EC 6.3.5.5
   H2O, water + 2 Adenosine 5-triphosphate + Glutamine + Bicarbonate => 2 Adenosine 5-diphosphate + Orthophosphate + Glutamate + 2 H+, proton + Carbamoyl phosphate  (chloroplast)
   Genes: ATBay_0_1G36850 and ATBay_0_3G36840
Subsystem: MetaCyc:UMP biosynthesis I

1. CBP synthase, EC 6.3.5.5
   H2O, water + 2 Adenosine 5-triphosphate + Glutamine + Bicarbonate => 2 Adenosine 5-diphosphate + Orthophosphate + Glutamate + 2 H+, proton + Carbamoyl phosphate  (chloroplast)
   Genes: ATBay_0_1G36850 and ATBay_0_3G36840
Subsystem: UMP synthesis

1. Gln synthetase, EC 6.3.1.2
   Adenosine 5-triphosphate + Ammonia + Glutamate => Adenosine 5-diphosphate + Orthophosphate + Glutamine + H+, proton  (chloroplast)
   Genes: ATBay_0_5G35890
Subsystem: MetaCyc:L-glutamine biosynthesis I

1. Gln synthetase, EC 6.3.1.2
   Adenosine 5-triphosphate + Ammonia + Glutamate => Adenosine 5-diphosphate + Orthophosphate + Glutamine + H+, proton  (chloroplast)
   Genes: ATBay_0_5G35890
Subsystem: glutamine synthesis

1. For-THF ligase, EC 6.3.4.3
   Adenosine 5-triphosphate + Formate + 5,6,7,8-Tetrahydrofolate => Adenosine 5-diphosphate + Orthophosphate + 10-Formyltetrahydrofolate  (chloroplast)
Subsystem: THF recycling

1. NAD kinase, EC 2.7.1.23
   Adenosine 5-triphosphate + NAD+ => NADP+ + Adenosine 5-diphosphate + H+, proton  (chloroplast)
   Genes: ATBay_0_1G30200
Subsystem: MetaCyc:NADP biosynthesis

1. NAD kinase, EC 2.7.1.23
   Adenosine 5-triphosphate + NAD+ => NADP+ + Adenosine 5-diphosphate + H+, proton  (chloroplast)
   Genes: ATBay_0_1G30200
Subsystem: NADP synthesis

1. Fd-NO2 reductase, EC 1.7.7.1
   8 H+, proton + Nitrite + 6 Reduced ferredoxin => 2 H2O, water + Ammonia + 6 Oxidized ferredoxin  (chloroplast)
   Genes: ATBay_0_2G16200
Subsystem: MetaCyc:nitrate reduction II (assimilatory)

1. Fd-NO2 reductase, EC 1.7.7.1
   8 H+, proton + Nitrite + 6 Reduced ferredoxin => 2 H2O, water + Ammonia + 6 Oxidized ferredoxin  (chloroplast)
   Genes: ATBay_0_2G16200
Subsystem: nitrate assimilation

1. inorganic PPiase, EC 3.6.1.1
   H2O, water + Diphosphate, Pyrophosphate => 2 Orthophosphate + H+, proton  (chloroplast)
   Genes: ATBay_0_5G17910
2. UDPG pyrophosphorylase, EC 2.7.7.9
   Uridine triphosphate + H+, proton + Glucose 1-phosphate <=> Diphosphate, Pyrophosphate + UDP-Glucose  (chloroplast)
   Genes: ATBay_0_3G51810
Subsystem: pyrophosphate recycling

1. Quinolinate synthase, EC 2.5.1.72
   glycerone phosphate + iminoaspartate => 2 H2O, water + Orthophosphate + H+, proton + quinolinate  (chloroplast)
   Genes: ATBay_0_5G49100
2. quinolinic acid phosphoribosyltransferase, EC 2.4.2.19
   2 H+, proton + 5-Phosphoribosyl 1-pyrophosphate + quinolinate => CO2, carbon dioxide + Diphosphate, Pyrophosphate + Nicotinic acid ribonucleotide  (chloroplast)
Subsystem: NAD synthesis

1. R5P diphosphokinase, EC 2.7.6.1
   Adenosine 5-triphosphate + D-Ribose 5-phosphate => Adenosine 5-monophosphate + H+, proton + 5-Phosphoribosyl 1-pyrophosphate  (chloroplast)
   Genes: ATBay_0_1G19700 or ATBay_0_1G39110 or ATBay_0_2G34700 or ATBay_0_2G43840
Subsystem: PRPP synthesis

1. Ribokinase, EC 2.7.1.15
   Adenosine 5-triphosphate + D-Ribose => Adenosine 5-diphosphate + H+, proton + D-Ribose 5-phosphate  (chloroplast)
   Genes: ATBay_0_1G26070
Subsystem: ADN salvage

1. Pyr dehydrogenase, EC 1.2.4.1
   (R)-N6-lipoyl-L-lysyl-[protein] + 2-(alpha-Hydroxyethyl)thiamine diphosphate => ThPP, Thiamine pyrophosphate + (R)-N6-(S8-acetyldihydrolipoyl)-L-lysine residue  (chloroplast)
   Genes: ATBay_0_1G10080 or ATBay_0_1G37080 or ATBay_0_2G33920
2. DHL acetyltransferase, EC 2.3.1.12
   CoA + (R)-N6-(S8-acetyldihydrolipoyl)-L-lysine residue <=> [FA0705] CoA 2:0 [Acetyl coenzyme A] + (R)-N6-dihydrolipoyl-L-lysyl-(protein)  (chloroplast)
   Genes: ATBay_0_1G40810 or ATBay_0_3G34910
Subsystem: pyruvate decarboxylation

1. UDPG epimerase, EC 5.1.3.2
   UDP-Glucose <=> UDP-alpha-D-galactose  (chloroplast)
   Genes: ATBay_0_2G38320
Subsystem: MetaCyc:UDP-alpha-D-galactose biosynthesis

1. UDPG epimerase, EC 5.1.3.2
   UDP-Glucose <=> UDP-alpha-D-galactose  (chloroplast)
   Genes: ATBay_0_2G38320
Subsystem: UDP-galactose synthesis

1. glycerol 3-phosphate acyltransferase, EC 2.3.1.15
   sn-Glycerol 3-phosphate [chloroplast] + [FA0706] 16:0-acp [Hexadecanoyl-[acyl-carrier-protein]] [chloroplast] => holo-[acyl-carrier-protein] [chloroplast] + [GP1005] LPA(16:0/0:0) [chloroplastMembrane]
   Genes: ATBay_0_1G38940
   Evidence: PMID 16774646
2. glycerol 3-phosphate acyltransferase, EC 2.3.1.15
   sn-Glycerol 3-phosphate [chloroplast] + [FA0706] 18:1(9Z)-acp [Oleoyl-(acyl-carrier-protein)] [chloroplast] => holo-[acyl-carrier-protein] [chloroplast] + [GP1005] LPA(18:1(9Z)/0:0), prokaryotic [chloroplastMembrane]
   Genes: ATBay_0_1G38940
   Evidence: PMID 16774646
Subsystem: lysophosphatidic acid synthesis, chloroplast

1. 1-acyl-sn-glycerol-3-phosphate acyltransferase, EC 2.3.1.n4
   [FA0706] 16:0-acp [Hexadecanoyl-[acyl-carrier-protein]] [chloroplast] + [GP1005] LPA(16:0/0:0) [chloroplastMembrane] => holo-[acyl-carrier-protein] [chloroplast] + [GP1001] PA(16:0/16:0) [chloroplastMembrane]
   Genes: ATBay_0_4G37580
   Evidence: PMID 15169931
2. 1-acyl-sn-glycerol-3-phosphate acyltransferase, EC 2.3.1.n4
   [FA0706] 16:0-acp [Hexadecanoyl-[acyl-carrier-protein]] [chloroplast] + [GP1005] LPA(18:1(9Z)/0:0), prokaryotic [chloroplastMembrane] => holo-[acyl-carrier-protein] [chloroplast] + [GP1001] PA(18:1(9Z)/16:0), prokaryotic [chloroplastMembrane]
   Genes: ATBay_0_4G37580
   Evidence: PMID 15169931
Subsystem: phosphatidic acid synthesis, chloroplast

1. CDP-diacylglycerol synthase, EC 2.7.7.41
   Cytidine triphosphate [chloroplast] + H+, proton [chloroplast] + [GP1001] PA(18:1(9Z)/16:0), prokaryotic [chloroplastMembrane] => Diphosphate, Pyrophosphate [chloroplast] + [GP1301] CDP-DG(18:1(9Z)/16:0), prokaryotic [chloroplastMembrane]
   Genes: ATBay_0_2G44480 or ATBay_0_3G56080
Subsystem: CDP-diacylglycerol synthesis, chloroplast

1. phosphatidylglycerol-phosphate synthase, EC 2.7.8.5
   sn-Glycerol 3-phosphate [chloroplast] + [GP1301] CDP-DG(18:1(9Z)/16:0), prokaryotic [chloroplastMembrane] => Cytidine 5-monophosphate [chloroplast] + H+, proton [chloroplast] + [GP0501] PGP(18:1(9Z)/16:0), prokaryotic [chloroplastMembrane]
   Genes: ATBay_0_2G38500
Subsystem: phosphatidylglycerophosphate synthesis, chloroplast

1. sulfoquinovosyl transferase, EC 2.4.1.-
   UDP-6-sulfoquinovose [chloroplast] + [GL0201] DG(16:0/18:2(9Z,12Z)), eukaryotic [chloroplastMembrane] => Uridine diphosphate [chloroplast] + H+, proton [chloroplast] + [GL0501] SQDG(16:0/18:2(9Z,12Z)), eukaryotic [chloroplastMembrane]
   Genes: ATBay_0_5G10220
2. sn-2 acyl-lipid omega-3 desaturase, chloroplastic, EC 1.14.19.35
   O2, oxygen [chloroplast] + 2 H+, proton [chloroplast] + 2 Reduced ferredoxin [chloroplast] + [GL0501] SQDG(16:0/18:2(9Z,12Z)), eukaryotic [chloroplastMembrane] => 2 H2O, water [chloroplast] + 2 Oxidized ferredoxin [chloroplast] + [GL0501] SQDG(16:0/18:3(9Z,12Z,15Z)), eukaryotic [chloroplastMembrane]
   Genes: ATBay_0_3G20060 or ATBay_0_5G14370
   Evidence: PMID 15545277
Subsystem: sulfolipid synthesis, eukaryotic pathway

1. UDP-sulfoquinovose synthase, EC 3.13.1.1
   UDP-Glucose + H+, proton + Sulfite => H2O, water + UDP-6-sulfoquinovose  (chloroplast)
   Genes: ATBay_0_4G40040
Subsystem: MetaCyc:sulfoquinovosyl diacylglycerol biosynthesis

1. heat Inducible Lipase, EC 3.1.1.-
   H2O, water [chloroplast] + [GL0501] MGDG(18:3(9Z,12Z,15Z)/18:3(9Z,12Z,15Z)) [chloroplastMembrane] => H+, proton [chloroplast] + [FA0101] FA 18:3(9Z,12Z,15Z) [chloroplastMembrane] + [GL0401] MGMG(0:0/18:3(9Z,12Z,15Z)) [chloroplast]
Subsystem: lipid remodeling, heat shock stress

1. 13-lipoperoxidase, EC 1.13.11.12
   O2, oxygen [chloroplast] + [FA0101] FA 18:3(9Z,12Z,15Z) [chloroplastMembrane] => [FA0200] FA 18:3;O2 [(9Z,11E,15Z)-(13S)-Hydroperoxyoctadeca-9,11,15-trienoate] [chloroplastMembrane]
   Genes: ATBay_0_1G60530 or ATBay_0_1G65260 or ATBay_0_3G41460
Subsystem: MetaCyc:alpha-linolenate metabolites biosynthesis

1. 13-lipoperoxidase, EC 1.13.11.12
   O2, oxygen [chloroplast] + [FA0101] FA 18:3(9Z,12Z,15Z) [chloroplastMembrane] => [FA0200] FA 18:3;O2 [(9Z,11E,15Z)-(13S)-Hydroperoxyoctadeca-9,11,15-trienoate] [chloroplastMembrane]
   Genes: ATBay_0_1G60530 or ATBay_0_1G65260 or ATBay_0_3G41460
Subsystem: MetaCyc:traumatin and (Z)-3-hexen-1-yl acetate biosynthesis

1. dimethylallyltranstransferase_d0, EC 2.5.1.1
   [PR0101] Isopentenyl_diphosphate + Dimethylallyl_diphosphate => Diphosphate, Pyrophosphate + Geranyl_diphosphate  (chloroplast)
Subsystem: MetaCyc:geranyl diphosphate biosynthesis

1. dimethylallyltranstransferase_d0, EC 2.5.1.1
   [PR0101] Isopentenyl_diphosphate + Dimethylallyl_diphosphate => Diphosphate, Pyrophosphate + Geranyl_diphosphate  (chloroplast)
2. (2E,6E)-farnesyl diphosphate synthase, EC 2.5.1.10
   [PR0101] Isopentenyl_diphosphate + Geranyl_diphosphate => Diphosphate, Pyrophosphate + [PR010301] trans_trans-Farnesyl_diphosphate  (chloroplast)
   Genes: ATBay_0_3G23630 or ATBay_0_3G23660 or ATBay_0_3G23680 or ATBay_0_3G38370 or (ATBay_0_2G18720 and ATBay_0_4G45440) or (ATBay_0_4G43810 and ATBay_0_4G45440)
Subsystem: MetaCyc:trans, trans-farnesyl diphosphate biosynthesis

1. (2E,6E)-farnesyl diphosphate synthase, EC 2.5.1.10
   [PR0101] Isopentenyl_diphosphate + Geranyl_diphosphate => Diphosphate, Pyrophosphate + [PR010301] trans_trans-Farnesyl_diphosphate  (chloroplast)
   Genes: ATBay_0_3G23630 or ATBay_0_3G23660 or ATBay_0_3G23680 or ATBay_0_3G38370 or (ATBay_0_2G18720 and ATBay_0_4G45440) or (ATBay_0_4G43810 and ATBay_0_4G45440)
Subsystem: MetaCyc:polyisoprenoid biosynthesis

1. geranylgeranyl pyrophosphate synthetase d0, EC 2.5.1.29
   [PR0101] Isopentenyl_diphosphate + [PR010301] trans_trans-Farnesyl_diphosphate <=> Diphosphate, Pyrophosphate + Geranylgeranyl_diphosphate  (chloroplast)
   Genes: ATBay_0_2G18720 or ATBay_0_3G23630 or ATBay_0_3G23660 or ATBay_0_3G23680 or ATBay_0_3G38370 or ATBay_0_4G43810 or At1g17050 or At1g78510 or (ATBay_0_2G18720 and ATBay_0_4G45440) or (ATBay_0_4G43810 and ATBay_0_4G45440)
Subsystem: MetaCyc:geranylgeranyl diphosphate biosynthesis

1. geranylgeranyl pyrophosphate synthetase d0, EC 2.5.1.29
   [PR0101] Isopentenyl_diphosphate + [PR010301] trans_trans-Farnesyl_diphosphate <=> Diphosphate, Pyrophosphate + Geranylgeranyl_diphosphate  (chloroplast)
   Genes: ATBay_0_2G18720 or ATBay_0_3G23630 or ATBay_0_3G23660 or ATBay_0_3G23680 or ATBay_0_3G38370 or ATBay_0_4G43810 or At1g17050 or At1g78510 or (ATBay_0_2G18720 and ATBay_0_4G45440) or (ATBay_0_4G43810 and ATBay_0_4G45440)
Subsystem: MetaCyc:plaunotol biosynthesis

1. carotenoid psi-end group lyase (decyclizing); 5.5.1.18
   Lycopene => delta-Carotene  (chloroplast)
   Genes: ATBay_0_5G55650
2. carotenoid beta-end group lyase (decyclizing); 5.5.1.19
   delta-Carotene => alpha-Carotene  (chloroplast)
Subsystem: MetaCyc:alpha-carotene biosynthesis

1. carotenoid beta-end group lyase (decyclizing); 5.5.1.19
   delta-Carotene => alpha-Carotene  (chloroplast)
Subsystem: MetaCyc:lutein biosynthesis

1. L-aspartate:L-glutamine amido-ligase (AMP-forming), EC 6.3.5.4
   H2O, water + Adenosine 5-triphosphate + Aspartate + Glutamine => Diphosphate, Pyrophosphate + Adenosine 5-monophosphate + Glutamate + H+, proton + L-Asparagine  (chloroplast)
Subsystem: MetaCyc:L-asparagine biosynthesis I